Exchange and demand reactions in Laribacter hongkongensis DSM 14985
Subsystem of 1122157.5 (emmamglass/ProbioticsAndWomensHealth), a genome-scale metabolic model of Laribacter hongkongensis DSM 14985. It holds 47 reactions.

Boundary reactions, extracellular, both ways: Nicotinamide; K+; L-Histidine; L-Tyrosine; L-Proline; Cytidine; Na+; Mg; Phosphate; Adenosine; Cl-; BIOT; Folate; Ca2+; Sulfate; Mn2+; Citrulline; Pyridoxol; PAN; L-Leucine; Citrate; Fe2+; L-Tryptophan; Riboflavin; L-Phenylalanine; L-Asparagine; Oxaloacetate; Co2+; L-Valine; Thiamin; L-Methionine; H2O; H+; D-mannose-6-phosphate; L-Alanine; L-Arginine; L-Aspartate; L-Cysteine; L-Glutamine; L-Glutamate; Glycine; L-Isoleucine; L-Lysine; L-Serine; L-Threonine; D-Glucose.

Boundary reactions, cytosol, leaves the system: Biomass.